PWY-6151-GS in an organism or community that the file does not name
Subsystem of GCA_025147325.1 (dienerlab/2026_strain_course), a genome-scale metabolic model of an organism or community that the file does not name. It holds 6 reactions and 3 genes.

reaction | equation | compartment | EC | gene rule | PMID
S-(5-deoxy-D-ribos-5-yl)-L-homocysteine homocysteine-lyase | H2O + S-Ribosylhomocysteine <-> Homocysteine + D-Ribose | cytosol | 4.4.1.21 | CP102262_1_559 | -
5-Methyltetrahydropteroyltri-L-glutamate:L-homocysteine S-methyltransferase | Homocysteine + 5-Methyltetrahydropteroyltri-L-glutamate -> L-Methionine + Tetrahydropteroyltri-L-glutamate | cytosol | 2.1.1.14 | - | -
ATP:L-methionine S-adenosyltransferase | H2O + ATP + L-Methionine -> H+ + Phosphate + PPi + S-Adenosyl-L-methionine | cytosol | 2.5.1.6 | CP102262_1_643 | -
5-methyltetrahydropteroyltri-L-glutamate:L-selenohomocysteine Se-methyltransferase | 5-Methyltetrahydropteroyltri-L-glutamate + Selenohomocysteine <-> Tetrahydropteroyltri-L-glutamate + Selenomethionine | cytosol | 2.1.1.13 | CP102262_1_1542 | -
ATP:L-selenomethione S-adenosyltransferase | H2O + ATP + Selenomethionine -> H+ + Phosphate + PPi + Se-Adenosylselenomethionine | cytosol | 2.5.1.6 | CP102262_1_643 | -
S-ribosylhomocysteine lyase | S-Ribosylhomocysteine <-> Homocysteine + 4-5-dihydroxy-2-3-pentanedione | cytosol | 4.4.1.21 | CP102262_1_559 | -